SRR9205715.asm1 (Gibbons-Lab/2021_microbiome_course_data): Pyruvate metabolism
Organism: an organism or community that the file does not name
19 reactions and 25 genes.
The model file names no subsystems; reactions are grouped by the subsystem or pathway that their identifiers have in BiGG, VMH, KEGG or MetaCyc, so a group may be only a fragment of its pathway.

- Acetate + ATP ⇌ Acetyl-adenylate + Diphosphate in the cytosol. AADb, encoded by k141_155_407.
- Acetyl-adenylate + CoA ⇌ Acetyl-CoA + AMP in the cytosol. AADa, encoded by k141_155_407.
- Acetaldehyde + CoA + NAD+ ⇌ Acetyl-CoA + H+ + NADH in the cytosol. Acetaldehyde dehydrogenase (acetylating) (EC 1.2.1.10), encoded by k141_126_28 or k141_155_419. Rhea 23288, 23289; KEGG R00228; MetaNetX MNXR95210.
- Acetyl-CoA + Phosphate ⇌ Acetyl phosphate + CoA in the cytosol. Phosphotransacetylase (EC 2.3.1.8), encoded by k141_140_123 or k141_155_312. Rhea 19521, 19522; KEGG R00230; MetaNetX MNXR103319.
- Acetate + ATP ⇌ Acetyl phosphate + ADP in the cytosol. Acetate kinase (EC 2.7.2.1, 2.7.2.15), encoded by k141_124_319 or k141_155_313. Rhea 11352, 11353; KEGG R00315; MetaNetX MNXR95269.
- Acetate + Succinyl-CoA ⇌ Acetyl-CoA + Succinate in the cytosol. Succinyl-CoA:acetate CoA transferase (EC 2.8.3.18), encoded by k141_131_205. Rhea 35711, 35712; KEGG R10343; MetaNetX MNXR104636.
- Hydroxy ethyl Thiamin diphosphate + Lipoamide ⇌ S-Acetyldihydrolipoamide + Thiamine diphosphate in the cytosol. 2-alpha-Hydroxyethylthiamine diphosphate lipoamide, encoded by k141_58_29.
- Acetate + ATP + CoA → Acetyl-CoA + AMP + Diphosphate in the cytosol. Acetyl-CoA synthetase (EC 6.2.1.1), encoded by k141_155_407. Rhea 23176, 23177; KEGG R00235; MetaNetX MNXR95413.
- Acetol cytosol + H+ + NADPH → (S)-Propane-1,2-diol + NADP+ in the cytosol. Aldose reductase (acetol), encoded by k141_106_57. MetaNetX MNXR95789.
- ATP [cytosol] + H2O [cytosol] + Sodium [cytosol] → ADP [cytosol] + H+ [cytosol] + Sodium [extracellular space] + Phosphate [cytosol]. Sodium transport out via ABC system (EC 3.6.3.15, 3.6.3.7), encoded by k141_132_30 or (k141_124_3 and k141_124_4). Rhea 14633, 14634; MetaNetX MNXR101802.
- H+ + Oxaloacetate → CO2 + Pyruvate in the cytosol. Oxaloacetate decarboxylase (EC 1.1.1.38, 1.1.1.40, 4.1.1.3), encoded by k141_140_123 or k141_151_40. Rhea 15641, 15642; KEGG R00217; MetaNetX MNXR102097.
- D-Lactate + NAD+ ⇌ H+ + NADH + Pyruvate in the cytosol. D-lactate dehydrogenase (EC 1.1.1.28), encoded by k141_60_3. Rhea 16369, 16370; KEGG R00704; MetaNetX MNXR101037.
- CoA + Pyruvate → Acetyl-CoA + Formate in the cytosol. Pyruvate formate lyase (EC 2.3.1.54), encoded by k141_148_126 or k141_23_82 or (k141_23_81 and k141_23_82). Rhea 11844, 11845; KEGG R00212; MetaNetX MNXR102514.
- CoA + Flavodoxin (oxidized) - obsolete + H+ + Pyruvate → Acetyl-CoA + CO2 + Flavodoxin (reduced) - obsolete in the cytosol. Pyruvate flavodoxin oxidoreductase (EC 1.2.7.-, 1.2.7.1), encoded by k141_61_3 or (k141_124_71 and k141_61_3). KEGG R10866; MetaNetX MNXR102515.
- H+ [cytosol] + 2 Sodium [cytosol] + Oxaloacetate [cytosol] → CO2 [cytosol] + 2 Sodium [periplasm] + Pyruvate [cytosol]. Oxaloacetate decarboxylase sodium pump, encoded by k141_151_40. MetaNetX MNXR102098.
- Acetaldehyde + H+ + NADH ⇌ Ethanol + NAD+ in the cytosol. Alcohol dehydrogenase  reverse rxn  acetaldehyde   ethanol (EC 1.1.1.1, 1.1.1.71), encoded by k141_155_237 or k141_155_419 or k141_67_21. Rhea 25290, 25291; KEGG R00754; MetaNetX MNXR95725.
- Ethanol + NAD+ ⇌ Acetaldehyde + H+ + NADH in the cytosol. Alcohol dehydrogenase (ethanol) (EC 1.1.1.1, 1.1.1.71), encoded by k141_126_28 or k141_155_237 or k141_155_419 or k141_67_20 or k141_67_21. Rhea 25290, 25291; KEGG R00754; MetaNetX MNXR95725.
- Reduced glutathione + H+ + Methylglyoxal → S-lactoyl-glutathione in the cytosol. MLG, encoded by k141_151_156.
- H2O + S-lactoyl-glutathione → Reduced glutathione + 2 H+ + D-Lactate in the cytosol. SLGH, encoded by k141_132_46.